bh_ungapfilled_model (hariszaf/metabolic_toy_model): Transport (part 2 of 2)
Organism: an organism or community that the file does not name
182 reactions and 323 genes.
The model file names no subsystems; reactions are grouped by the subsystem or pathway that their identifiers have in BiGG, VMH, KEGG or MetaCyc, so a group may be only a fragment of its pathway.

- H+ [extracellular] + Glucuronate [extracellular] <=> H+ [cytosol] + Glucuronate [cytosol]. D-glucuronate transport via proton symport, reversible (EC 2.A.1.14.-), encoded by fig.6666666.990220.peg.1628.
- H+ [extracellular] + XAN [extracellular] <=> H+ [cytosol] + XAN [cytosol]. Xanthine ion-coupled transport (EC 2.A.40.-.-), encoded by fig.6666666.990220.peg.3758 or fig.6666666.990220.peg.3758.
- NADH [cytosol] + 4.5 H+ [cytosol] + Ubiquinone-8 [cytosol] <=> NAD [cytosol] + 3.5 H+ [extracellular] + Ubiquinol-8 [cytosol]. NADH dehydrogenase (ubiquinone-8 & 3.5 protons) (EC 1.6.5.3), encoded by fig.6666666.990220.peg.3505 and fig.6666666.990220.peg.3606 and fig.6666666.990220.peg.3503 and fig.6666666.990220.peg.3601 and fig.6666666.990220.peg.3505 and (fig.6666666.990220.peg.3599 or fig.6666666.990220.peg.3507) and fig.6666666.990220.peg.3504 and fig.6666666.990220.peg.3603 and fig.6666666.990220.peg.3604 and fig.6666666.990220.peg.3607 and fig.6666666.990220.peg.3602 and fig.6666666.990220.peg.3506 and fig.6666666.990220.peg.3605 and fig.6666666.990220.peg.3600.
- H+ [extracellular] + L-Asparagine [extracellular] <=> H+ [cytosol] + L-Asparagine [cytosol]. L-asparagine transport in via proton symport, encoded by fig.6666666.990220.peg.2602.
- H+ [extracellular] + Allantoin [extracellular] <=> H+ [cytosol] + Allantoin [cytosol]. allantoin transport in via proton symport, encoded by fig.6666666.990220.peg.4019.
- H+ [extracellular] + Phenylpropanoate [extracellular] <=> H+ [cytosol] + Phenylpropanoate [cytosol]. 3-phenylpropionate transport via proton symport, reversible (periplasm), encoded by fig.6666666.990220.peg.811.
- H+ [extracellular] + Deoxyinosine [extracellular] <=> H+ [cytosol] + Deoxyinosine [cytosol]. deoxyinosine transport in via proton symport (periplasm), encoded by fig.6666666.990220.peg.1665.
- H2O [cytosol] + ATP [cytosol] + Amylotriose [extracellular] => ADP [cytosol] + Phosphate [cytosol] + H+ [cytosol] + Amylotriose [cytosol]. ATP phosphohydrolase (disaccharide-importing) (EC 3.6.3.18), encoded by fig.6666666.990220.peg.4850 or fig.6666666.990220.peg.4851.
- H+ [extracellular] + D-Galacturonate [extracellular] <=> H+ [cytosol] + D-Galacturonate [cytosol]. D-galacturonate transport via proton symport, reversible (EC 2.A.1.14.-), encoded by fig.6666666.990220.peg.1628.
- H2O [cytosol] + ATP [cytosol] + Heme [extracellular] => ADP [cytosol] + Phosphate [cytosol] + Heme [c] [c0] [cytosol] + H+ [cytosol]. Heme transport via ABC system, encoded by fig.6666666.990220.peg.366 or fig.6666666.990220.peg.368 or fig.6666666.990220.peg.172 or fig.6666666.990220.peg.3692 or fig.6666666.990220.peg.2961 or fig.6666666.990220.peg.339 or fig.6666666.990220.peg.173 or fig.6666666.990220.peg.369 or fig.6666666.990220.peg.338 or fig.6666666.990220.peg.367.
- H+ [extracellular] + D-Alanine [extracellular] <=> H+ [cytosol] + D-Alanine [cytosol]. D-alanine transport via proton symport (EC 2.A.3.1.-), encoded by fig.6666666.990220.peg.2995 or fig.6666666.990220.peg.2995.
- H+ [extracellular] + Cytosine [extracellular] <=> H+ [cytosol] + Cytosine [cytosol]. cytosine transport in via proton symport, encoded by fig.6666666.990220.peg.4094.
- H2O [cytosol] + ATP [cytosol] + L-Aspartate [extracellular] => ADP [cytosol] + Phosphate [cytosol] + L-Aspartate [cytosol] + H+ [cytosol]. ATP phosphohydrolase (polar-amino-acid-importing) (EC 3.6.3.21), encoded by fig.6666666.990220.peg.1362 or fig.6666666.990220.peg.1360 or fig.6666666.990220.peg.1361 or fig.6666666.990220.peg.1359.
- H2O [cytosol] + ATP [cytosol] + K+ [extracellular] => ADP [cytosol] + Phosphate [cytosol] + H+ [cytosol] + K+ [cytosol]. K(+)-importing ATPase (EC 3.6.3.10, 3.6.3.12, 7.2.2.d), encoded by fig.6666666.990220.peg.1321 or fig.6666666.990220.peg.1322 or fig.6666666.990220.peg.1323.
- Fe2+ [cytosol] <=> Fe2+ [extracellular]. iron (II) transport via diffusion (extracellular to periplasm), encoded by fig.6666666.990220.peg.964.
- H2O [cytosol] + ATP [cytosol] + Maltose [extracellular] => ADP [cytosol] + Phosphate [cytosol] + H+ [cytosol] + Maltose [cytosol]. Maltose-ABC transport (EC 3.6.3.18, 3.6.3.19, 3.A.1.1.-), encoded by fig.6666666.990220.peg.4850 or fig.6666666.990220.peg.4624 or fig.6666666.990220.peg.4625 or fig.6666666.990220.peg.4851 or fig.6666666.990220.peg.4623.
- H+ [extracellular] + L-Lactate [extracellular] <=> H+ [cytosol] + L-Lactate [cytosol]. L-lactate reversible transport via proton symport, encoded by fig.6666666.990220.peg.1960.
- H2O [cytosol] + ATP [cytosol] + L-Glutamate [extracellular] => ADP [cytosol] + Phosphate [cytosol] + L-Glutamate [cytosol] + H+ [cytosol]. ATP phosphohydrolase (polar-amino-acid-importing) (EC 3.6.3.21), encoded by fig.6666666.990220.peg.1362 or fig.6666666.990220.peg.1360 or fig.6666666.990220.peg.1361 or fig.6666666.990220.peg.1359.
- H2O [cytosol] + ATP [cytosol] + BET [extracellular] => ADP [cytosol] + Phosphate [cytosol] + H+ [cytosol] + BET [cytosol]. Glycine betaine transport via ABC system (EC 3.A.1.12.-), encoded by fig.6666666.990220.peg.1045 or fig.6666666.990220.peg.2180 or fig.6666666.990220.peg.1046 or fig.6666666.990220.peg.1044 or fig.6666666.990220.peg.2183 or fig.6666666.990220.peg.2182 or fig.6666666.990220.peg.2181.
- H+ [extracellular] + BET [extracellular] <=> H+ [cytosol] + BET [cytosol]. Glycine betaine transport via proton symport, reversible (EC 2.A.1.6.-), encoded by fig.6666666.990220.peg.3106.
- Phosphate [cytosol] + H+ [cytosol] => Phosphate [extracellular] + H+ [extracellular]. Inorganic phosphate transporter (EC 2.A.20.-.-), encoded by fig.6666666.990220.peg.1525.
- L-Tryptophan [extracellular] + H+ [extracellular] <=> L-Tryptophan [cytosol] + H+ [cytosol]. L-tryptophan transport in via proton symport (EC 2.A.3.1.-), encoded by fig.6666666.990220.peg.2452 or fig.6666666.990220.peg.2328 or fig.6666666.990220.peg.2327.
- Formate [extracellular] + H+ [extracellular] <=> Formate [cytosol] + H+ [cytosol]. formate transport in via proton symport, encoded by fig.6666666.990220.peg.1900.
- Formate [cytosol] + 3 H+ [cytosol] + Ubiquinone-8 [cytosol] => CO2 [cytosol] + 2 H+ [extracellular] + Ubiquinol-8 [cytosol]. formate dehydrogenase (quinone-8: 2 protons) (EC 1.2.2.1), encoded by fig.6666666.990220.peg.31 and fig.6666666.990220.peg.2586 and fig.6666666.990220.peg.2585 and fig.6666666.990220.peg.2587 and (fig.6666666.990220.peg.30 or fig.6666666.990220.peg.29) and fig.6666666.990220.peg.32 and (fig.6666666.990220.peg.3111 or fig.6666666.990220.peg.4792).
- H2O [cytosol] + ATP [cytosol] + Sulfate [extracellular] => ADP [cytosol] + Phosphate [cytosol] + Sulfate [cytosol] + H+ [cytosol]. sulfate-transporting ATPase (EC 3.6.3.25), encoded by (fig.6666666.990220.peg.2797 and fig.6666666.990220.peg.2798 and fig.6666666.990220.peg.2799 and fig.6666666.990220.peg.2796) or fig.6666666.990220.peg.2812.
- H+ [extracellular] + Myristic acid [extracellular] <=> H+ [cytosol] + Myristic acid [cytosol]. Tetradecanoate transport via proton symport, encoded by fig.6666666.990220.peg.2849.
- H+ [extracellular] + D-Glucarate [extracellular] <=> H+ [cytosol] + D-Glucarate [cytosol]. D-glucarate transport via proton symport, reversible (EC 2.A.3.1.-), encoded by fig.6666666.990220.peg.1208.
- Mn2+ [extracellular] + H+ [extracellular] => Mn2+ [cytosol] + H+ [cytosol]. manganese transport in via proton symport (EC 2.A.55.-.-), encoded by fig.6666666.990220.peg.2828.
- H+ [extracellular] + Guanosine [extracellular] <=> H+ [cytosol] + Guanosine [cytosol]. Guanosine ion-coupled transport, encoded by fig.6666666.990220.peg.1665.
- H2O [cytosol] + ATP [cytosol] + L-Methionine S-oxide [extracellular] => ADP [cytosol] + Phosphate [cytosol] + H+ [cytosol] + L-Methionine S-oxide [cytosol]. L-methionine S-oxide transport via ABC system, encoded by (fig.6666666.990220.peg.4010 or fig.6666666.990220.peg.2534) and (fig.6666666.990220.peg.2533 or fig.6666666.990220.peg.4008).
- 2-Oxoglutarate [extracellular] + H+ [extracellular] <=> 2-Oxoglutarate [cytosol] + H+ [cytosol]. Transport of a-ketoglutarate, extracellular (EC 2.A.1.6.-), encoded by fig.6666666.990220.peg.1593 or fig.6666666.990220.peg.4193 or fig.6666666.990220.peg.762.
- H2O [cytosol] + ATP [cytosol] + Hg2+ [cytosol] => ADP [cytosol] + Phosphate [cytosol] + H+ [cytosol] + Hg2+ [extracellular]. Mercury (Hg+2) ABC transporter (periplasm), encoded by fig.6666666.990220.peg.885 or fig.6666666.990220.peg.281 or fig.6666666.990220.peg.3995.
- H+ [extracellular] + Aminoethanol [extracellular] <=> H+ [cytosol] + Aminoethanol [cytosol]. ethanolamine transport in/out via proton symport (EC 2.A.3.5.-), encoded by fig.6666666.990220.peg.1427 or fig.6666666.990220.peg.2781.
- H+ [extracellular] + D-Malate [extracellular] <=> H+ [cytosol] + D-Malate [cytosol]. D-malate transport in via proton symport, encoded by fig.6666666.990220.peg.1553.
- H+ [extracellular] + Nitrate [extracellular] <=> H+ [cytosol] + Nitrate [cytosol]. nitrate transport in via proton symport, encoded by fig.6666666.990220.peg.4377 or fig.6666666.990220.peg.2594.
- 2 H+ [cytosol] + Nitrate [cytosol] + Ubiquinol-8 [cytosol] => H2O [cytosol] + 2 H+ [extracellular] + Nitrite [cytosol] + Ubiquinone-8 [cytosol]. Nitrate reductase (Ubiquinol-8) (periplasm) (EC 1.7.99.4), encoded by ((fig.6666666.990220.peg.4374 or fig.6666666.990220.peg.2597) and (fig.6666666.990220.peg.2596 or fig.6666666.990220.peg.4375) and (fig.6666666.990220.peg.2598 or fig.6666666.990220.peg.4373) and (fig.6666666.990220.peg.2595 or fig.6666666.990220.peg.1429 or fig.6666666.990220.peg.4376)) or (fig.6666666.990220.peg.3694 and fig.6666666.990220.peg.3695 and fig.6666666.990220.peg.3696 and fig.6666666.990220.peg.3693).
- H2O [cytosol] + ATP [cytosol] + L-Arginine [extracellular] => ADP [cytosol] + Phosphate [cytosol] + L-Arginine [cytosol] + H+ [cytosol]. ATP phosphohydrolase (polar-amino-acid-importing) (EC 3.6.3.21, 3.A.1.3.-), encoded by fig.6666666.990220.peg.1804 or fig.6666666.990220.peg.1805 or fig.6666666.990220.peg.1803 or fig.6666666.990220.peg.1806 or fig.6666666.990220.peg.1802.
- 0.5 O2 [cytosol] + 2 H+ [cytosol] + Menaquinol 8 [cytosol] => H2O [cytosol] + 2 H+ [extracellular] + Menaquinone 8 [cytosol]. cytochrome oxidase bd (menaquinol-8: 2 protons) (periplasm), encoded by fig.6666666.990220.peg.3934 or fig.6666666.990220.peg.1297 or fig.6666666.990220.peg.4407 or fig.6666666.990220.peg.288 or fig.6666666.990220.peg.3935 or fig.6666666.990220.peg.3933 or fig.6666666.990220.peg.1296 or fig.6666666.990220.peg.4408 or fig.6666666.990220.peg.289 or fig.6666666.990220.peg.1309 or fig.6666666.990220.peg.3932.
- H2O [cytosol] + ATP [cytosol] + D-Ribose [extracellular] => ADP [cytosol] + Phosphate [cytosol] + H+ [cytosol] + D-Ribose [cytosol]. monosaccharide-transporting ATPase (EC 3.6.3.17), encoded by fig.6666666.990220.peg.3453 or fig.6666666.990220.peg.3452 or fig.6666666.990220.peg.3450 or fig.6666666.990220.peg.3451.
- H+ [extracellular] + HYXN [extracellular] <=> H+ [cytosol] + HYXN [cytosol]. Hypoxanthine ion-coupled transport, encoded by fig.6666666.990220.peg.4810.
- H+ [extracellular] + L-Fucose [extracellular] <=> H+ [cytosol] + L-Fucose [cytosol]. L-fucose transport via proton symport, encoded by fig.6666666.990220.peg.1223.
- H2O [cytosol] + ATP [cytosol] + H2S2O3 [extracellular] => ADP [cytosol] + Phosphate [cytosol] + H+ [cytosol] + H2S2O3 [cytosol]. thiosulfate transport via ABC system (EC 3.6.3.25, 7.3.2.d), encoded by fig.6666666.990220.peg.2796 or fig.6666666.990220.peg.2799.
- H2O [cytosol] + ATP [cytosol] + Maltohexaose [extracellular] => ADP [cytosol] + Phosphate [cytosol] + H+ [cytosol] + Maltohexaose [cytosol]. maltohexaose transport via ABC system (periplasm), encoded by fig.6666666.990220.peg.4850 or fig.6666666.990220.peg.4851.
- H+ [extracellular] + L-Tyrosine [extracellular] <=> H+ [cytosol] + L-Tyrosine [cytosol]. TYRt6 (EC 2.A.3.1.-), encoded by fig.6666666.990220.peg.2452 or fig.6666666.990220.peg.1481.
- H+ [extracellular] + K+ [cytosol] <=> H+ [cytosol] + K+ [extracellular]. potassium transport out via proton antiport (EC 2.A.37.-.-), encoded by fig.6666666.990220.peg.3870 or fig.6666666.990220.peg.216 or fig.6666666.990220.peg.2380.
- H2O [cytosol] + ATP [cytosol] + Mn2+ [extracellular] => ADP [cytosol] + Phosphate [cytosol] + Mn2+ [cytosol] + H+ [cytosol]. ABC-type manganese permease complex (EC 3.6.3.35, 3.A.1.15.-, 7.2.2.c), encoded by fig.6666666.990220.peg.1095 and fig.6666666.990220.peg.1097 and fig.6666666.990220.peg.1094 and fig.6666666.990220.peg.1096.
- H2O [cytosol] + ATP [cytosol] + Vitamin B12 [extracellular] => ADP [cytosol] + Phosphate [cytosol] + H+ [cytosol] + Vitamin B12 [cytosol]. Vitamin ABC transport, encoded by fig.6666666.990220.peg.2494 or fig.6666666.990220.peg.697 or fig.6666666.990220.peg.695.
- H+ [extracellular] + Uracil [extracellular] <=> H+ [cytosol] + Uracil [cytosol]. Uracil permease (EC 2.A.40.-.-), encoded by fig.6666666.990220.peg.2757 or fig.6666666.990220.peg.2757.
- H2O [cytosol] + ATP [cytosol] + L-Glutamine [extracellular] => ADP [cytosol] + Phosphate [cytosol] + L-Glutamine [cytosol] + H+ [cytosol]. ATP phosphohydrolase (polar-amino-acid-importing) (EC 3.6.3.21, 7.4.2.1), encoded by fig.6666666.990220.peg.1871 or fig.6666666.990220.peg.1872 or fig.6666666.990220.peg.1870.
- H+ [extracellular] + ocdca [extracellular] <=> H+ [cytosol] + ocdca [cytosol]. Octadecanoate transport via proton symport, encoded by fig.6666666.990220.peg.2849.
- K+ [extracellular] <=> K+ [cytosol]. Potassium uptake (EC 1.A.1.-.-), encoded by fig.6666666.990220.peg.1873.
- H+ [extracellular] + L-Rhamnose [extracellular] <=> H+ [cytosol] + L-Rhamnose [cytosol]. L-rhamnose transport via proton symport, encoded by fig.6666666.990220.peg.14.
- H2O [cytosol] + ATP [cytosol] + Thiamin [extracellular] => ADP [cytosol] + Phosphate [cytosol] + H+ [cytosol] + Thiamin [cytosol]. thiamine transport via ABC system (EC 7.6.2.p), encoded by fig.6666666.990220.peg.2401 and fig.6666666.990220.peg.2400 and fig.6666666.990220.peg.2402.
- L-Phenylalanine [extracellular] + H+ [extracellular] <=> L-Phenylalanine [cytosol] + H+ [cytosol]. PHEt6 (EC 2.A.3.1.-), encoded by fig.6666666.990220.peg.2452 and fig.6666666.990220.peg.4868.
- 2 Phosphate [cytosol] + L-Fucose 1-phosphate [extracellular] <=> 2 Phosphate [extracellular] + L-Fucose 1-phosphate [cytosol]. Fucose 1-phosphate transport via phosphate antiport, encoded by fig.6666666.990220.peg.3796.
- H+ [extracellular] + L-Inositol [extracellular] <=> H+ [cytosol] + L-Inositol [cytosol]. Myo-inositol transporter 1, encoded by fig.6666666.990220.peg.2972 or fig.6666666.990220.peg.2970.
- H+ [extracellular] + Adenine [extracellular] <=> H+ [cytosol] + Adenine [cytosol]. adenine transport in via proton symport, encoded by fig.6666666.990220.peg.3417 or fig.6666666.990220.peg.1665.
- H2O [cytosol] + ATP [cytosol] + L-Cystine [extracellular] <=> ADP [cytosol] + Phosphate [cytosol] + H+ [cytosol] + L-Cystine [cytosol]. L-cystine transport via ABC system (EC 3.A.1.3.-), encoded by fig.6666666.990220.peg.1493 or fig.6666666.990220.peg.1495 or fig.6666666.990220.peg.1492.
- H2O [cytosol] + ATP [cytosol] + GSH [extracellular] => ADP [cytosol] + Phosphate [cytosol] + GSH [cytosol] + H+ [cytosol]. Reduced glutathione via ABC system (periplasm) (EC 7.4.2.i), encoded by fig.6666666.990220.peg.1846 or fig.6666666.990220.peg.1847 or fig.6666666.990220.peg.1849 or fig.6666666.990220.peg.1848.
- H2O [cytosol] + ATP [cytosol] + Ciliatine [extracellular] => ADP [cytosol] + Phosphate [cytosol] + H+ [cytosol] + Ciliatine [cytosol]. 2-Aminoethylphosphonate transport via ABC system, encoded by fig.6666666.990220.peg.3920 or fig.6666666.990220.peg.3918 or fig.6666666.990220.peg.3919 or fig.6666666.990220.peg.3921.
- H2O [cytosol] + ATP [cytosol] + Calomide [extracellular] => ADP [cytosol] + Phosphate [cytosol] + H+ [cytosol] + Calomide [cytosol]. Adenosylcobalamin transport via ABC system (periplasm) (EC 3.6.3.33), encoded by fig.6666666.990220.peg.695 or fig.6666666.990220.peg.2494 or fig.6666666.990220.peg.697.
- H2O [cytosol] + ATP [cytosol] + Ala-Ala [extracellular] => ADP [cytosol] + Phosphate [cytosol] + H+ [cytosol] + Ala-Ala [cytosol]. D-alanyl-D-alanine (DalaDala) transport via ABC system (periplasm) (EC 3.6.3.23), encoded by fig.6666666.990220.peg.4056 or fig.6666666.990220.peg.4060 or fig.6666666.990220.peg.4057 or fig.6666666.990220.peg.4059 or fig.6666666.990220.peg.4058.
- H+ [extracellular] + 4-Hydroxybenzoate [cytosol] <=> H+ [cytosol] + 4-Hydroxybenzoate [extracellular]. Transport of 4-hydroxybenzoate, encoded by fig.6666666.990220.peg.4477 or fig.6666666.990220.peg.4476.
- H+ [extracellular] + Enterobactin [cytosol] <=> H+ [cytosol] + Enterobactin [extracellular]. enterochelin transport (secretion), encoded by fig.6666666.990220.peg.4281.
- H2O [cytosol] => H2O [extracellular]. H2Ot5, no gene assigned.
- H2O [cytosol] + ATP [cytosol] + fe3 [extracellular] => ADP [cytosol] + Phosphate [cytosol] + H+ [cytosol] + fe3 [cytosol]. ATP phosphohydrolase (ferric-ion-transporting) (EC 3.6.3.30, 7.2.2.e), no gene assigned.
- O2 [extracellular] <=> O2 [cytosol]. O2 transport via diffusion, no gene assigned.
- Methanol [extracellular] <=> Methanol [cytosol]. Methanol diffusion, no gene assigned.
- CO2 [extracellular] <=> CO2 [cytosol]. CO2 transporter via diffusion, no gene assigned.
- Succinate [extracellular] + H+ [extracellular] <=> Succinate [cytosol] + H+ [cytosol]. Transport of succinate, extracellular (EC 2.A.56.-.-), encoded by fig.6666666.990220.peg.1001 or fig.6666666.990220.peg.3067 or fig.6666666.990220.peg.4883 or fig.6666666.990220.peg.3548 or fig.6666666.990220.peg.1400 or fig.6666666.990220.peg.3094 or fig.6666666.990220.peg.1589 or fig.6666666.990220.peg.1553.
- Succinate [extracellular] + 3 H+ [extracellular] <=> Succinate [cytosol] + 3 H+ [cytosol]. Succintate transport via proton symport (3 H), encoded by fig.6666666.990220.peg.1001 or fig.6666666.990220.peg.3067 or fig.6666666.990220.peg.3094.
- Succinate [cytosol] + Citrate [extracellular] <=> Succinate [extracellular] + Citrate [cytosol]. Citrate transport via succinate antiport (periplasm), encoded by fig.6666666.990220.peg.1410.
- H2O [cytosol] + ATP [cytosol] + Cu2+ [extracellular] => ADP [cytosol] + Phosphate [cytosol] + Cu2+ [cytosol] + H+ [cytosol]. Copper transport via ABC system, encoded by fig.6666666.990220.peg.885 or fig.6666666.990220.peg.281 or fig.6666666.990220.peg.3995.
- H2O [cytosol] + ATP [cytosol] + Cu2+ [cytosol] => ADP [cytosol] + Phosphate [cytosol] + Cu2+ [extracellular] + H+ [cytosol]. Copper-transporting ATPase (EC 3.6.3.-, 3.6.3.4, 3.A.3.-.-), encoded by fig.6666666.990220.peg.885 or fig.6666666.990220.peg.281 or fig.6666666.990220.peg.3995.
- H2O [cytosol] + ATP [cytosol] + L-Leucine [extracellular] => ADP [cytosol] + Phosphate [cytosol] + H+ [cytosol] + L-Leucine [cytosol]. nonpolar-amino-acid-transporting ATPase (EC 3.6.3.22), encoded by fig.6666666.990220.peg.873 or fig.6666666.990220.peg.872 or fig.6666666.990220.peg.869 or fig.6666666.990220.peg.871 or fig.6666666.990220.peg.870 or fig.6666666.990220.peg.876.
- H+ [extracellular] + L-Leucine [cytosol] <=> H+ [cytosol] + L-Leucine [extracellular]. L-leucine transport in via proton antiport (vacuolar), encoded by fig.6666666.990220.peg.3064.
- H2O [cytosol] + ATP [cytosol] + L-Methionine [extracellular] => ADP [cytosol] + Phosphate [cytosol] + L-Methionine [cytosol] + H+ [cytosol]. nonpolar-amino-acid-transporting ATPase (EC 3.6.3.22), encoded by fig.6666666.990220.peg.2535 or fig.6666666.990220.peg.4009 or ((fig.6666666.990220.peg.4010 or fig.6666666.990220.peg.2534) and (fig.6666666.990220.peg.2533 or fig.6666666.990220.peg.4008)).
- L-Methionine [cytosol] + H+ [extracellular] <=> L-Methionine [extracellular] + H+ [cytosol]. L-methionine transport out via proton antiport, encoded by fig.6666666.990220.peg.3064.
- H2O [cytosol] + ATP [cytosol] + Spermidine [extracellular] => ADP [cytosol] + Phosphate [cytosol] + H+ [cytosol] + Spermidine [cytosol]. spermidine transport via ABC system (EC 3.6.3.31), encoded by fig.6666666.990220.peg.572 or fig.6666666.990220.peg.571 or (fig.6666666.990220.peg.1814 and fig.6666666.990220.peg.1813 and fig.6666666.990220.peg.1815) or fig.6666666.990220.peg.577 or fig.6666666.990220.peg.576.
- H+ [extracellular] + Spermidine [cytosol] <=> H+ [cytosol] + Spermidine [extracellular]. spermidine transport in via proton antiport, encoded by fig.6666666.990220.peg.2059 or fig.6666666.990220.peg.2058.
- H2O [cytosol] + ATP [cytosol] + Co2+ [extracellular] => ADP [cytosol] + Phosphate [cytosol] + H+ [cytosol] + Co2+ [cytosol]. Cobalt-ABC transport, encoded by fig.6666666.990220.peg.4505 or fig.6666666.990220.peg.4506 or fig.6666666.990220.peg.4504 or fig.6666666.990220.peg.4503.
- Co2+ [cytosol] <=> Co2+ [extracellular]. cobalt (Co+2) transport via diffusion (extracellular to periplasm), encoded by fig.6666666.990220.peg.3288.
- Cl- [cytosol] <=> Cl- [extracellular]. chloride (Cl-1) transport via diffusion (extracellular to periplasm), encoded by fig.6666666.990220.peg.2833 or fig.6666666.990220.peg.2833.
- H+ [cytosol] + 2 Cl- [extracellular] <=> H+ [extracellular] + 2 Cl- [cytosol]. Chloride/proton antiport, encoded by fig.6666666.990220.peg.2491.
- Mg [cytosol] <=> Mg [extracellular]. magnesium transport in/out via permease (no H+) (EC 1.A.35.-.-), encoded by fig.6666666.990220.peg.3288.
- H2O [cytosol] + ATP [cytosol] + Mg [extracellular] => ADP [cytosol] + Phosphate [cytosol] + H+ [cytosol] + Mg [cytosol]. Mg2+-importing ATPase (EC 3.6.3.2, 7.2.2.m), no gene assigned.
- H2O [cytosol] + ATP [cytosol] + L-Isoleucine [extracellular] => ADP [cytosol] + Phosphate [cytosol] + H+ [cytosol] + L-Isoleucine [cytosol]. nonpolar-amino-acid-transporting ATPase (EC 3.6.3.22), encoded by fig.6666666.990220.peg.872 or fig.6666666.990220.peg.869 or fig.6666666.990220.peg.871 or fig.6666666.990220.peg.870 or fig.6666666.990220.peg.876.
- H+ [extracellular] + L-Isoleucine [cytosol] <=> H+ [cytosol] + L-Isoleucine [extracellular]. L-isoleucine transport in via proton antiport (vacuolar), encoded by fig.6666666.990220.peg.3064.
- H2O [cytosol] + ATP [cytosol] + L-Valine [extracellular] => ADP [cytosol] + Phosphate [cytosol] + H+ [cytosol] + L-Valine [cytosol]. nonpolar-amino-acid-transporting ATPase (EC 3.6.3.22), encoded by fig.6666666.990220.peg.872 or fig.6666666.990220.peg.869 or fig.6666666.990220.peg.871 or fig.6666666.990220.peg.870 or fig.6666666.990220.peg.876.
- H+ [extracellular] + L-Valine [cytosol] <=> H+ [cytosol] + L-Valine [extracellular]. L-valine:proton antiport, encoded by fig.6666666.990220.peg.3064.